One subsystem of 4_gapfilling_aucome (AuReMe/MeneVal), a genome-scale metabolic model of an organism or community that the file does not name: 5 reactions and 5 genes.

1. Phosphoribosylamine--glycine ligase
   glycine + 5-phospho-β-D-ribosylamine + ATP -> H+ + ADP + phosphate + N1-(5-phospho-β-D-ribosyl)glycinamide  (cytosol)
   Genes: c4963

2. glycinamide ribonucleotide transformylase
   N1-(5-phospho-β-D-ribosyl)glycinamide + formate + ATP -> H+ + N2-formyl-N1-(5-phospho-β-D-ribosyl)glycinamide + ADP + phosphate  (cytosol)
   Genes: predicted_EC042_2016_vs_AE014075.1;predicted_ECIAI1_1922_vs_AE014075.1;predicted_EcHS_A1941_vs_AE014075.1;predicted_UTI89_C2052_vs_AE014075.1;predicted_SF1859_vs_AE014075.1;predicted_LF82_1785_vs_AE014075.1

3. Phosphoribosylformylglycinamidine synthase
   ATP + L-glutamine + N2-formyl-N1-(5-phospho-β-D-ribosyl)glycinamide + H2O -> H+ + L-glutamate + ADP + phosphate + 2-(formamido)-N1-(5-phospho-β-D-ribosyl)acetamidine  (cytosol)
   Genes: c3080

4. Phosphoribosylformylglycinamidine cyclo-ligase
   2-(formamido)-N1-(5-phospho-β-D-ribosyl)acetamidine + ATP -> H+ + ADP + phosphate + 5-amino-1-(5-phospho-β-D-ribosyl)imidazole  (cytosol)
   Genes: c3017

5. Amidophosphoribosyltransferase
   5-phospho-β-D-ribosylamine + L-glutamate + diphosphate <-> 5-phospho-α-D-ribose 1-diphosphate + L-glutamine + H2O  (cytosol)
   Genes: c2856

Subsystem: superpathway of 5-aminoimidazole ribonucleotide biosynthesis